Cardiolipin Biosynthesis CL(i-13:0/i-13:0/14:0/22:0) (SMP0495979)

Organism: Mus musculus
Category: Metabolite Pathway / Metabolic

Summary:
Cardiolipin (CL) is an important component of the inner mitochondrial membrane where it constitutes about 20% of the total lipid composition. It is essential for the optimal function of numerous enzymes that are involved in mitochondrial energy metabolism (Wikipedia). Cardiolipin biosynthesis occurs mainly in the mitochondria, but there also exists an alternative synthesis route for CDP-diacylglycerol that takes place in the endoplasmic reticulum. This second route may supplement this pathway. All membrane-localized enzymes are coloured dark green in the image. First, dihydroxyacetone phosphate (or glycerone phosphate) from glycolysis is used by the cytosolic enzyme glycerol-3-phosphate dehydrogenase [NAD(+)] to synthesize sn-glycerol 3-phosphate. Second, the mitochondrial outer membrane enzyme glycerol-3-phosphate acyltransferase esterifies an acyl-group to the sn-1 position of sn-glycerol 3-phosphate to form 1-acyl-sn-glycerol 3-phosphate (lysophosphatidic acid or LPA). Third, the enzyme 1-acyl-sn-glycerol-3-phosphate acyltransferase converts LPA into phosphatidic acid (PA or 1,2-diacyl-sn-glycerol 3-phosphate) by esterifying an acyl-group to the sn-2 position of the glycerol backbone. PA is then transferred to the inner mitochondrial membrane to continue cardiolipin synthesis. Fourth, magnesium-dependent phosphatidate cytidylyltransferase catalyzes the conversion of PA into CDP-diacylglycerol. Fifth, CDP-diacylglycerol--glycerol-3-phosphate 3-phosphatidyltransferase synthesizes phosphatidylglycerophosphate (PGP). Sixth, phosphatidylglycerophosphatase and protein-tyrosine phosphatase dephosphorylates PGP to form phosphatidylglycerol (PG). Last, cardiolipin synthase catalyzes the synthesis of cardiolipin by transferring a phosphatidyl group from a second CDP-diacylglycerol to PG. It requires a divalent metal cation cofactor.

Reactions among these elements:
1. Dihydroxyacetone phosphate + NADH => Glycerol 3-phosphate + NAD; enzyme: Glycerol-3-phosphate dehydrogenase [NAD(+)], cytoplasmic (Gpd1)
2. Isotridecanoyl-CoA + Glycerol 3-phosphate => Coenzyme A + LysoPA(i-13:0/0:0); enzyme: Glycerol-3-phosphate acyltransferase
3. LysoPA(i-13:0/0:0) + Isotridecanoyl-CoA => PA(i-13:0/i-13:0) + Coenzyme A; enzyme: 1-Acyl-sn-glycerol-3-phosphate acyltransferase epsilon
4. Cytidine triphosphate + PA(i-13:0/i-13:0) => Pyrophosphate + CDP-DG(i-13:0/i-13:0); enzyme: Phosphatidate cytidylyltransferase 2
5. CDP-DG(i-13:0/i-13:0) + Glycerol 3-phosphate => PGP(i-13:0/i-13:0) + Cytidine monophosphate; enzyme: CDP-diacylglycerol--glycerol-3-phosphate 3-phosphatidyltransferase, mitochondrial

Proteins:
Glycerol-3-phosphate dehydrogenase [NAD(+)], cytoplasmic (Gpd1, P13707); Glycerol-3-phosphate dehydrogenase [NAD(+)], cytoplasmic (Gpd1, Q5DTS5); 1-Acyl-sn-glycerol-3-phosphate acyltransferase epsilon (Agpat5, Q9D1E8); 1-acyl-sn-glycerol-3-phosphate acyltransferase epsilon (Agpat5, Q8CGN6); Phosphatidate cytidylyltransferase 2 (Cds2, Q99L43); Phosphatidate cytidylyltransferase 2 (Cds2, Q6NSU1); CDP-diacylglycerol--glycerol-3-phosphate 3-phosphatidyltransferase, mitochondrial (Pgs1, Q8BHF7); CDP-diacylglycerol--glycerol-3-phosphate 3-phosphatidyltransferase, mitochondrial (Pgs1, Q8R4R7); Phosphatidylglycerophosphatase and protein-tyrosine phosphatase 1 (Ptpmt1, Q66GT5); Phosphatidylglycerophosphatase and protein-tyrosine phosphatase 1 (Ptpmt1, Q9D622); Glycerol-3-phosphate acyltransferase; Cardiolipin synthase

Genes in the diagram:
Gpam, Crls1

Metabolites:
CDP-DG(14:0/22:0); CDP-DG(i-13:0/i-13:0); Coenzyme A; Cytidine monophosphate; Cytidine triphosphate; Dihydroxyacetone phosphate; Glycerol 3-phosphate; Hydrogen Ion; Isotridecanoyl-CoA; LysoPA(i-13:0/0:0); NAD; NADH; PA(i-13:0/i-13:0); PG(16:0/16:0); PGP(i-13:0/i-13:0); Phosphate; Pyrophosphate; Water

References:
PMID 3027100, PMID 3755721, PMID 3015943, PMID 1721057, PMID 16682971, PMID 16141072